Selenocompound metabolism in Chlamydia trachomatis serovar B (strain Jali20/OT)
Subsystem of Path2Models BMID000000141189, a genome-scale metabolic model of Chlamydia trachomatis serovar B (strain Jali20/OT). It holds 5 reactions and 3 genes.
The model assigns no subsystems; reactions are grouped by the KEGG pathway of their KEGG reaction, so a group may be only a fragment of its pathway. Arrows are two-way because the pipeline did not curate directions.

1. Hydrogen selenide:NADP+ oxidoreductase, EC 1.8.1.2, 1.8.1.9
   2 H(+) + 3 H2O + 3 NADP(+) + hydrogen selenide ⇌ 5 H(+) + selenous acid + 3 NADPH  (intracellular)
   Genes: JALI_0981

2. Selenomethionine:tRNAMet ligase (AMP-forming), EC 6.1.1.10
   diphosphate(3-) + AMP + Sem-tRNA(Met) ⇌ L-selenomethionine + ATP + tRNA(Met)  (intracellular)
   Genes: JALI_0321

3. L-selenocysteine selenide-lyase (L-alanine-forming), EC 4.4.1.16
   H(+) + L-alanine zwitterion + an oxidized electron acceptor + hydrogen selenide ⇌ AH2 + L-selenocysteine zwitterion  (intracellular)
   Genes: JALI_6921

4. Se-methyl-L-selenocysteine methaneselenol-lyase (deaminating; pyruvate-forming), EC 4.4.1.16
   H2O + Se-methyl-L-selenocysteine zwitterion ⇌ NH4(+) + pyruvate + methylselenol  (intracellular)
   Genes: JALI_6921

5. methaneselenol:NADP+ oxidoreductase, EC 1.8.1.9
   2 H2O + 2 NADP(+) + methylselenol ⇌ 2 H(+) + Methylselenic acid + 2 NADPH  (intracellular)
   Genes: JALI_0981